No description (dengxiao01/model_contorl), a genome-scale metabolic model of Neurospora crassa OR74A: subsystems with one or two reactions
The model file names no subsystems; reactions are grouped by the subsystem or pathway that their identifiers have in BiGG, VMH, KEGG or MetaCyc, so a group may be only a fragment of its pathway.

Glutamate metabolism;Nitrogen metabolism
1. mnxr100024, EC 6.3.1.2
   H(+) + L-glutamine + ADP + phosphate <=> ATP + NH4(+) + L-glutamate  (generic compartment 1)
   Genes: gln-1;B11H7.090;NCU06724

Glutamate metabolism;Glutathione metabolism
1. mnxr100074, EC 6.3.2.2
   H(+) + ADP + L-gamma-glutamyl-L-cysteine + phosphate <=> ATP + L-cysteine + L-glutamate  (generic compartment 1)
   Genes: gcs-1;123A4.220;NCU01157

Glutamate metabolism;Nitrogen metabolism;Arginine and proline metabolism
1. mnxr100086, EC 1.4.1.13, 1.4.1.3, 1.4.1.4
   H(+) + 2-oxoglutarate + NH4(+) + NADPH <=> NADP(+) + L-glutamate + H2O  (generic compartment 1)
   Genes: gdh;am;18F11.230;NCU01195
2. mnxr144972, EC 1.4.1.14, 1.4.1.2, 1.4.1.3, 1.4.1.4
   NADH + H(+) + 2-oxoglutarate + NH4(+) <=> L-glutamate + NAD(+) + H2O  (generic compartment 1)
   Genes: gdh-1;NCU00461

Glutamate metabolism
1. mnxr100098, EC 1.6.4.2, 1.8.1.7, 1.8.4.2
   H(+) + glutathione disulfide + NADPH <=> 2 glutathione + NADP(+)  (generic compartment 1)
   Genes: gtr-1;glr1;B10C3.130;NCU03339

Threonine and Lysine Metabolism
1. mnxr100552, EC 4.2.1.114, 4.2.1.36
   cis-homoaconitate + H2O <=> (2R,3S)-homoisocitrate  (generic compartment 1)
   Genes: lys-4;B14A21.110;NCU08898
2. mnxr188816, EC 1.5.1.7
   NADH + L-lysine + H(+) + 2-oxoglutarate <=> L-saccharopine + NAD(+) + H2O  (generic compartment 1)
   Genes: lys-4;NCU03118

Amino acid metabolism: Proline and Arginine metabolism
1. mnxr102221, EC 2.3.1.35
   N-acetyl-L-glutamate + L-ornithine <=> L-glutamate + N(2)-acetyl-L-ornithine  (generic compartment 1)
   Genes: B9K17.150;NCU10468
2. mnxr95388, EC 2.6.1.11
   N-acetyl-L-glutamate 5-semialdehyde + L-glutamate <=> 2-oxoglutarate + N(2)-acetyl-L-ornithine  (generic compartment 1)
   Genes: arg-8;B7F21.110;NCU05410

Amino Acid Metabolism
1. mnxr102303, EC 1.5.1.2, 1.5.99.8
   NADH + (S)-1-pyrroline-5-carboxylate + 2 H(+) <=> L-proline + NAD(+)  (generic compartment 1)
   Genes: pro-1;NCU06471

Anaplerotic Reactions
1. mnxr103099, EC 4.1.1.49
   CO2 + ADP + phosphoenolpyruvate <=> ATP + oxaloacetate  (generic compartment 1)
   Genes: acu-6;pck1;NCU09873
2. mnxr188337, EC 2.3.3.9, 4.1.3.2
   acetyl-CoA + glyoxylate + H2O <=> (S)-malate + H(+) + CoA  (generic compartment 1)
   Genes: acu-9;NCU10007

Phenylalanine, tyrosine and tryptophan biosynthesis
1. mnxr103156, EC 5.3.1.24
   1-(2-carboxyphenylamino)-1-deoxy-D-ribulose 5-phosphate <=> N-(5-phospho-beta-D-ribosyl)anthranilate  (generic compartment 1)
   Genes: trp-1;trpg-trpc-trpf;tryp-1;NCU00200
2. mnxr103226, EC 2.5.1.19
   3-phosphoshikimate + phosphoenolpyruvate <=> 5-O-(1-carboxyvinyl)-3-phosphoshikimate + phosphate  (generic compartment 1)
   Genes: aro-1;aro-2;aro-4;aro-5;aro-9;B14H13.20;NCU016321

Cofactor biosynthesis: Carnitine biosynthesis
1. mnxr104899, EC 1.14.11.8
   CO2 + succinate + (3S)-3-hydroxy-N(6),N(6),N(6)-trimethyl-L-lysine <=> N(6),N(6),N(6)-trimethyl-L-lysine + 2-oxoglutarate + O2  (generic compartment 1)
   Genes: cbs-1;99H12.050;NCU03802

Tyrosine metabolism
1. mnxr104992, EC 1.10.3.1, 1.14.18.1
   2 L-dopa + O2 <=> 2 L-dopaquinone + 2 H2O  (generic compartment 1)
   Genes: T;90C4.150;NCU00776
2. mnxr94843, EC 1.13.11.27
   CO2 + homogentisate <=> 3-(4-hydroxyphenyl)pyruvate + O2  (generic compartment 1)
   Genes: B23G1.170;NCU01830

NADH repair
1. mnxr106402, EC 4.2.1.93
   NADH + H(+) + ADP + phosphate <=> (6S)-NADHX + ATP  (generic compartment 1)
   Genes: NCU02513
2. mnxr113637, EC 5.1.99.-, 5.1.99.6
   (6S)-NADHX <=> (6R)-NADHX  (generic compartment 1)
   Genes: NCU08070

Cyanoamino acid metabolism
1. mnxr106974, EC 2.7.1.59, 4.2.1.66, 5.1.3.8
   formamide <=> hydrogen cyanide + H2O  (generic compartment 1)
   Genes: cnh-1;cht;NCU04697

Carotenoid biosynthesis
1. mnxr113187, EC 1.2.1.-, 1.2.1.82
   NADH + 2 H(+) + neurosporaxanthin <=> 4'-apo-beta-carotenal + NAD(+) + H2O  (generic compartment 1)
   Genes: ylo-1;NCU04013

NADPH repair (prokaryotes)
1. mnxr113638, EC 5.1.99.-, 5.1.99.6
   (6S)-NADPHX <=> (6R)-NADPHX  (generic compartment 1)
   Genes: NCU08070

NADPH repair (eukaryotes)
1. mnxr113645, EC 4.2.1.93
   H(+) + ADP + NADPH + phosphate <=> (6S)-NADPHX + ATP  (generic compartment 1)
   Genes: NCU02513

ergothioneine biosynthesis II (fungi)
1. mnxr114318, EC 1.14.99.51
   S-(hercyn-2-yl)-L-cysteine S-oxide + H2O <=> hercynine + O2 + L-cysteine  (generic compartment 1)
   Genes: egt-1;NCU04343

Phenylalanine metabolism
1. mnxr116062, EC 1.10.3.1, 1.14.18.1
   L-dopaquinone + H2O <=> O2 + L-tyrosine  (generic compartment 1)
   Genes: T;90C4.150;NCU00776

chitin biosynthesis
1. mnxr124067, EC 3.2.1.28
   beta-D-glucose + alpha-D-glucose <=> alpha,alpha-trehalose + H2O  (generic compartment 1)
   Genes: treB;G15D1.050;NCU04221

Methionine and cysteine metabolism
1. mnxr126089, EC 3.1.3.77
   5-methylsulfanyl-2,3-dioxopentyl phosphate + H2O <=> 1,2-dihydroxy-5-(methylsulfanyl)pent-1-en-3-one + phosphate  (generic compartment 1)
   Genes: utr4;NCU06228
2. mnxr95227, EC 1.13.11.54
   2 H(+) + 4-methylsulfanyl-2-oxobutanoate + formate <=> 1,2-dihydroxy-5-(methylsulfanyl)pent-1-en-3-one + O2  (generic compartment 1)
   Genes: adi1;NCU00147

Benzoate degradation
1. mnxr139187, EC 5.5.1.5
   3-carboxy-cis,cis-muconate + 3 H(+) <=> 2-(carboxymethyl)-5-oxo-2,5-dihydro-3-furoic acid  (generic compartment 1)
   Genes: cmc

Oxidative Phosphorylation
1. mnxr145285, EC 3.1.3.1, 3.1.3.2, 3.6.1.1, 3.6.2.1
   diphosphate + H2O <=> H(+) + 2 phosphate  (generic compartment 1)
   Genes: ipp-1;B20J13.020;NCU00951
2. mnxr145811, EC 1.6.6.-, 1.7.1.15, 1.7.1.4
   nitrite + 3 NADH + 5 H(+) <=> NH4(+) + 3 NAD(+) + 2 H2O  (generic compartment 1)
   Genes: nit-6;NCU04720

Valine, leucine, and isoleucine metabolism
1. mnxr145320, EC 1.1.1.86
   (2R,3R)-2,3-dihydroxy-3-methylpentanoate + NADP(+) <=> H(+) + (S)-2-ethyl-2-hydroxy-3-oxobutanoate + NADPH  (generic compartment 1)
   Genes: ilv-2;B11H24.150;NCU03608

Fructose and mannose metabolism
1. mnxr145509, EC 2.7.7.13
   GTP + alpha-D-mannose 1-phosphate + H(+) <=> GDP-alpha-D-mannose + diphosphate  (generic compartment 1)
   Genes: mpg-1;NCU06003

Glycine, serine and threonine metabolism
1. mnxr146414, EC 4.2.1.20
   (1S,2R)-1-C-(indol-3-yl)glycerol 3-phosphate + L-serine <=> D-glyceraldehyde 3-phosphate + L-tryptophan + H2O  (generic compartment 1)
   Genes: trp-3;NCU08409
2. mnxr190650, EC 2.3.1.37
   succinyl-CoA + H(+) + glycine <=> CO2 + 5-aminolevulinate + CoA  (generic compartment 1)
   Genes: alv-1;hem1;NCU06189

Sterol Metabolism
1. mnxr146459, EC 2.5.1.21
   2 (2E,6E)-farnesyl diphosphate + H(+) + NADPH <=> squalene + 2 diphosphate + NADP(+)  (generic compartment 1)
   Genes: erg-6;erg9;NCU06054
2. mnxr149263, EC 1.3.1.70
   H(+) + 4,4-dimethyl-5alpha-cholesta-8,14,24-trien-3beta-ol + NADPH <=> NADP(+) + 4,4-dimethyl-5alpha-cholesta-8,24-dien-3beta-ol  (generic compartment 1)
   Genes: erg-3;erg3;B2G14.010;NCU08762

Arabinose Metabolism
1. mnxr147767, EC 1.1.3.37
   H(+) + dehydro-D-arabinono-1,4-lactone + H2O2 <=> O2 + D-arabinono-1,4-lactone  (generic compartment 1)
   Genes: alo-1;NCU03188

Pentose and glucuronate interconversions
1. mnxr151636, EC 1.1.1.12
   NADH + H(+) + L-xylulose <=> L-arabinitol + NAD(+)  (generic compartment 1)
   Genes: ard-1;NCU00643

pyridoxal 5'-phosphate biosynthesis II
1. mnxr151980, EC 4.3.3.6
   pyridoxal 5'-phosphate + H(+) + L-glutamate + phosphate + 3 H2O <=> L-glutamine + aldehydo-D-ribose 5-phosphate + D-glyceraldehyde 3-phosphate  (generic compartment 1)
   Genes: pdx-1;NCU06550

Galactose metabolism
1. mnxr152269, EC 2.7.7.12
   UDP-alpha-D-glucose + alpha-D-galactose 1-phosphate <=> UDP-alpha-D-galactose + alpha-D-glucose 1-phosphate  (generic compartment 1)
   Genes: gal-7;G21B4.010;NCU04460

solasodine glycosylation
1. mnxr152313, EC 2.4.1.173
   UDP + a sterol 3-beta-D-glucoside <=> UDP-alpha-D-glucose + a sterol  (generic compartment 1)
   Genes: apg-12;atg26;NCU09301;NCU11419/NCU11407

Biomass and maintenance functions
1. mnxr153054, EC 2.3.1.193, 2.7.1.1, 2.7.1.2, 2.7.11.24, 3.1.3.1, 3.1.3.2, 3.1.3.29, 3.4.21.53, 3.6.1.-, 3.6.1.15, 3.6.1.3, 3.6.1.5, 3.6.1.8, 3.6.2.1, 3.6.3.1, 3.6.3.10, 3.6.3.11, 3.6.3.12, 3.6.3.14, 3.6.3.15, 3.6.3.16, 3.6.3.17, 3.6.3.18, 3.6.3.19, 3.6.3.2, 3.6.3.20, 3.6.3.21, 3.6.3.22, 3.6.3.23, 3.6.3.24, 3.6.3.25, 3.6.3.26, 3.6.3.27, 3.6.3.28, 3.6.3.29, 3.6.3.3, 3.6.3.30, 3.6.3.31, 3.6.3.32, 3.6.3.33, 3.6.3.34, 3.6.3.35, 3.6.3.36, 3.6.3.37, 3.6.3.38, 3.6.3.39, 3.6.3.4, 3.6.3.40, 3.6.3.41, 3.6.3.42, 3.6.3.43, 3.6.3.44, 3.6.3.46, 3.6.3.47, 3.6.3.48, 3.6.3.49, 3.6.3.5, 3.6.3.50, 3.6.3.51, 3.6.3.52, 3.6.3.53, 3.6.3.54, 3.6.3.55, 3.6.3.6, 3.6.3.7, 3.6.3.8, 3.6.3.9, 3.6.4.1, 3.6.4.10, 3.6.4.11, 3.6.4.12, 3.6.4.13, 3.6.4.2, 3.6.4.3, 3.6.4.4, 3.6.4.5, 3.6.4.6, 3.6.4.7, 3.6.4.8, 3.6.4.9, 5.6.1.1, 5.6.1.7, 5.6.1.8, 7.1.2.1, 7.1.2.2, 7.6.2.1, 7.6.2.2
   H(+) + ADP + phosphate <=> ATP + H2O  (generic compartment 1)
   Genes: grp78;NCU03982 or chl1;NCU11409 or cyt-19;NCU07670 or dbp-10;NCU07712 or drh-1;dbp2;NCU07839 or dbp-3;NCU05782 or dbp-4;G21B4.220;NCU04439 or dbp-5;123A4.200;NCU01160 or dbp-7;NCU06520 or dbp-8;NCU06418 or dbp-9;NCU07070 or drh-9;ded1;15E6.040;NCU01369 or drh-10;dhh1;NCU06149 or drh-11;drs1;NCU00235;NCU11175 or fal-1;8D4.050;NCU01234 or has-1;NCU09349 or tif-1;tif-41;NCU07420 or crf2-1;ino80;B24G20.040;NCU08919 or mus-51;ku70;NCU08290 or mus-52;ku80;NCU00077 or mak-5;B10H18.180;NCU04041 or mph1;NCU09318 or drh-15;mrh4;NCU06246 or prp-28;NCU02803 or prp-5;B12J7.200;NCU02696 or drh-16;rok1;G17B7.140;NCU00919 or hel-1;rvb1;B8L21.150;NCU03482 or hel-2;rvb2;B17B1.150;NCU06854 or spb-4;B9B11.200;NCU03380 or crf1-1;swr1;NCU09993

Methane metabolism
1. mnxr153519, EC 4.1.2.13, 4.1.2.40
   beta-D-fructose 1,6-bisphosphate <=> D-glyceraldehyde 3-phosphate + dihydroxyacetone phosphate  (generic compartment 1)
   Genes: fba;NCU07807
2. mnxr99475, EC 1.17.1.9, 1.2.1.2
   NADH + CO2 <=> formate + NAD(+)  (generic compartment 1)
   Genes: fdh;99H12.160;NCU03813

Cholesterol metabolism
1. mnxr153608, EC 2.5.1.29
   (2E,6E)-farnesyl diphosphate + isopentenyl diphosphate <=> diphosphate + (2E,6E,10E)-geranylgeranyl diphosphate  (generic compartment 1)
   Genes: al-3;B8P8.010;NCU01427

Transport
1. mnxr165467c2, EC 7.1.1.8
   2 [Fe(II)cytochrome c] [generic compartment 1] + a quinone [generic compartment 2] <=> 2 [Fe(III)cytochrome c] [generic compartment 1] + a quinol [generic compartment 2]
   Genes: cyt-1;NCU09816 or cob;cytb;NCM030;NCU16013 or fes-1;NCU06606
2. mnxr167503c1c2
   a 1,2-diacyl-sn-glycero-3-phospho-(1D-myo-inositol) [generic compartment 1] <=> a 1,2-diacyl-sn-glycero-3-phospho-(1D-myo-inositol) [generic compartment 2]
   Genes: sfh-5;NCU02200

superpathway of ergosterol biosynthesis I
1. mnxr166760, EC 2.5.1.21
   NADH + 2 (2E,6E)-farnesyl diphosphate + H(+) <=> squalene + 2 diphosphate + NAD(+)  (generic compartment 1)
   Genes: erg-6;erg9;NCU06054

superpathway of phospholipid biosynthesis II (plants)
1. mnxr166785, EC 2.1.1.71
   (S)-S-adenosyl-L-methionine + 1,2-diacyl-sn-glycero-3-phospho-N-methylethanolamine <=> S-adenosyl-L-homocysteine + 1,2-diacyl-sn-glycero-3-phospho-N,N-dimethylethanolamine  (generic compartment 1)
   Genes: chol-2;NCU04699

Pantothenate and CoA biosynthesis
1. mnxr173045, EC 1.1.1.383, 1.1.1.86
   (2S)-2-acetolactate + H(+) + NADPH <=> NADP(+) + (2R)-2,3-dihydroxy-3-methylbutanoate  (generic compartment 1)
   Genes: ilv-2;B11H24.150;NCU03608

Glycine and Serine Metabolism
1. mnxr188117, EC 2.1.2.1
   (6R)-5,10-methylene-5,6,7,8-tetrahydrofolate + glycine + H2O <=> (6S)-5,6,7,8-tetrahydrofolate + L-serine  (generic compartment 1)
   Genes: for;B13D24.080;NCU02274 or cbs-2;NCU05805

Nucleotides
1. mnxr188820, EC 2.7.7.4
   adenosine 5'-phosphosulfate + diphosphate <=> H(+) + ATP + sulfate  (generic compartment 1)
   Genes: cys-11;met3;B13D15.110;NCU01985

TCA cycle;CO2 fixation
1. mnxr188878, EC 6.2.1.5
   succinyl-CoA + ADP + phosphate <=> succinate + ATP + CoA  (generic compartment 1)
   Genes: tca-8;8D4.130;NCU01227 or tca-9;B9J10.140;NCU08471

Citric Acid Cycle
1. mnxr190533, EC 2.3.3.8, 4.1.3.6
   acetyl-CoA + ADP + oxaloacetate + phosphate <=> citrate + ATP + CoA  (generic compartment 1)
   Genes: B14D6.310;NCU06785
2. mnxr190844, EC 2.3.3.1, 2.3.3.14, 2.3.3.16, 2.3.3.3, 4.1.3.7
   acetyl-CoA + oxaloacetate + H2O <=> citrate + H(+) + CoA  (generic compartment 1)
   Genes: cit-1;B1D1.330;NCU01692

Methionine metabolism;Urea cycle and metabolism of amino groups
1. mnxr190686, EC 2.5.1.16
   S-methyl-5'-thioadenosine + spermidine + H(+) <=> S-adenosyl 3-(methylsulfanyl)propylamine + putrescine  (generic compartment 1)
   Genes: spe-3;B11H7.120;NCU06727

Biosynthesis of steroids: Terpenoid backbone synthesis
1. mnxr191085, EC 2.5.1.1, 2.5.1.10, 2.5.1.29
   (2E)-geranyl diphosphate + isopentenyl diphosphate <=> (2E,6E)-farnesyl diphosphate + diphosphate  (generic compartment 1)
   Genes: fpp;fpps;123A4.020;NCU01175 or al-3;B8P8.010;NCU01427

Glyoxylate and dicarboxylate metabolism
1. mnxr191124, EC 4.1.3.1
   D-threo-isocitrate <=> succinate + glyoxylate  (generic compartment 1)
   Genes: acu-3;2E4.10;NCU04230

ROS Detoxification
1. mnxr191196, EC 1.15.1.1
   2 superoxide + 2 H(+) <=> H2O2 + O2  (generic compartment 1)
   Genes: sod-1;NCU02133 or sod-2;18F11.030;NCU01213
2. mnxr96455, EC 1.11.1.21, 1.11.1.6, 1.14.18.1
   2 H2O2 <=> O2 + 2 H2O  (generic compartment 1)
   Genes: cat-1;NCU08791 or cat-3;NCU00355 or katG;cat-2;NCU05770

Riboflavin metabolism
1. mnxr192610, EC 2.7.1.26
   FMN + H(+) + ADP <=> riboflavin + ATP  (generic compartment 1)
   Genes: fmn1;G17A4.020;NCU03970;NCU20237

Sphingolipid metabolism
1. mnxr94866, EC 1.1.1.102
   H(+) + 3-oxosphinganine + NADPH <=> NADP(+) + sphinganine  (generic compartment 1)
   Genes: gsl-3;tsc10;NCU00302

Purine metabolism
1. mnxr95444, EC 4.6.1.1
   diphosphate + 3',5'-cyclic AMP <=> ATP  (generic compartment 1)
   Genes: cr-1;nac;NCU08377

Urea cycle/amino group metabolism
1. mnxr95945, EC 3.5.3.1, 3.5.3.7
   urea + L-ornithine <=> L-arginine + H2O  (generic compartment 1)
   Genes: aga-1;aga;car1;NCU02333

Transport, Endoplasmic Reticular
1. mnxr96123c1c2, EC 2.7.4.6
   ATP [generic compartment 1] + ADP [generic compartment 2] <=> ATP [generic compartment 2] + ADP [generic compartment 1]
   Genes: aac;acp;B22K18.180;NCU09477

Cysteine Metabolism
1. mnxr97007, EC 2.5.1.47, 2.5.1.65
   hydrogen sulfide + O-acetyl-L-serine <=> acetate + L-cysteine  (generic compartment 1)
   Genes: cys-12;NCU02564 or cys-17;NCU06452